Cardiolipin Biosynthesis CL(i-13:0/i-16:0/i-16:0/23:0) (SMP0516427)

Organism: Mus musculus
Category: Metabolite Pathway / Metabolic

Summary
Cardiolipin (CL) is an important component of the inner mitochondrial membrane where it constitutes about 20% of the total lipid composition. It is essential for the optimal function of numerous enzymes that are involved in mitochondrial energy metabolism (Wikipedia). Cardiolipin biosynthesis occurs mainly in the mitochondria, but there also exists an alternative synthesis route for CDP-diacylglycerol that takes place in the endoplasmic reticulum. This second route may supplement this pathway. All membrane-localized enzymes are coloured dark green in the image. First, dihydroxyacetone phosphate (or glycerone phosphate) from glycolysis is used by the cytosolic enzyme glycerol-3-phosphate dehydrogenase [NAD(+)] to synthesize sn-glycerol 3-phosphate. Second, the mitochondrial outer membrane enzyme glycerol-3-phosphate acyltransferase esterifies an acyl-group to the sn-1 position of sn-glycerol 3-phosphate to form 1-acyl-sn-glycerol 3-phosphate (lysophosphatidic acid or LPA). Third, the enzyme 1-acyl-sn-glycerol-3-phosphate acyltransferase converts LPA into phosphatidic acid (PA or 1,2-diacyl-sn-glycerol 3-phosphate) by esterifying an acyl-group to the sn-2 position of the glycerol backbone. PA is then transferred to the inner mitochondrial membrane to continue cardiolipin synthesis. Fourth, magnesium-dependent phosphatidate cytidylyltransferase catalyzes the conversion of PA into CDP-diacylglycerol. Fifth, CDP-diacylglycerol--glycerol-3-phosphate 3-phosphatidyltransferase synthesizes phosphatidylglycerophosphate (PGP). Sixth, phosphatidylglycerophosphatase and protein-tyrosine phosphatase dephosphorylates PGP to form phosphatidylglycerol (PG). Last, cardiolipin synthase catalyzes the synthesis of cardiolipin by transferring a phosphatidyl group from a second CDP-diacylglycerol to PG. It requires a divalent metal cation cofactor.

Reactions among these elements
1. Dihydroxyacetone phosphate + NADH => Glycerol 3-phosphate + NAD; catalyst: Glycerol-3-phosphate dehydrogenase [NAD(+)], cytoplasmic (Gpd1)
2. Isotridecanoyl-CoA + Glycerol 3-phosphate => Coenzyme A + LysoPA(i-13:0/0:0); catalyst: Glycerol-3-phosphate acyltransferase
3. LysoPA(i-13:0/0:0) + Isohexadecanoyl-CoA => PA(i-13:0/i-16:0) + Coenzyme A; catalyst: 1-Acyl-sn-glycerol-3-phosphate acyltransferase epsilon
4. Cytidine triphosphate + PA(i-13:0/i-16:0) => Pyrophosphate + CDP-DG(i-13:0/i-16:0); catalyst: Phosphatidate cytidylyltransferase 2
5. CDP-DG(i-13:0/i-16:0) + Glycerol 3-phosphate => PGP(i-13:0/i-16:0) + Cytidine monophosphate; catalyst: CDP-diacylglycerol--glycerol-3-phosphate 3-phosphatidyltransferase, mitochondrial

Proteins
Glycerol-3-phosphate dehydrogenase [NAD(+)], cytoplasmic (Gpd1, P13707); Glycerol-3-phosphate dehydrogenase [NAD(+)], cytoplasmic (Gpd1, Q5DTS5); 1-Acyl-sn-glycerol-3-phosphate acyltransferase epsilon (Agpat5, Q9D1E8); 1-acyl-sn-glycerol-3-phosphate acyltransferase epsilon (Agpat5, Q8CGN6); Phosphatidate cytidylyltransferase 2 (Cds2, Q99L43); Phosphatidate cytidylyltransferase 2 (Cds2, Q6NSU1); CDP-diacylglycerol--glycerol-3-phosphate 3-phosphatidyltransferase, mitochondrial (Pgs1, Q8BHF7); CDP-diacylglycerol--glycerol-3-phosphate 3-phosphatidyltransferase, mitochondrial (Pgs1, Q8R4R7); Phosphatidylglycerophosphatase and protein-tyrosine phosphatase 1 (Ptpmt1, Q66GT5); Phosphatidylglycerophosphatase and protein-tyrosine phosphatase 1 (Ptpmt1, Q9D622); Glycerol-3-phosphate acyltransferase; Cardiolipin synthase

Genes in the diagram
Gpam, Crls1

Metabolites
CDP-DG(i-13:0/i-16:0); Coenzyme A; Cytidine monophosphate; Cytidine triphosphate; Dihydroxyacetone phosphate; Glycerol 3-phosphate; Hydrogen Ion; Isohexadecanoyl-CoA; Isotridecanoyl-CoA; LysoPA(i-13:0/0:0); NAD; NADH; PA(i-13:0/i-16:0); PG(16:0/16:0); PGP(i-13:0/i-16:0); Phosphate; Pyrophosphate; Water

References
PMID 3027100, PMID 3755721, PMID 3015943, PMID 1721057, PMID 16682971, PMID 16141072